Lactobacillus crispatus strain VMC7 (Tjmoutinho/Lactobacillus): Atrazine degradation
Organism: Lactobacillus crispatus
4 reactions and 4 genes.
The model file names no subsystems; reactions are grouped by the subsystem or pathway that their identifiers have in BiGG, VMH, KEGG or MetaCyc, so a group may be only a fragment of its pathway.

1. rxn04779 (rxn04779_c), EC 3.5.4.-
   H2O + H+ + Cyromazine ⇌ NH3 + N-Cyclopropylammeline  (cytosol)
   Genes: 47770__SBML_DOT SBML_DOT__peg_._1277

2. rxn04780 (rxn04780_c), EC 3.5.4.-
   H2O + H+ + N-Cyclopropylammeline ⇌ NH3 + N-Cyclopropylammelide  (cytosol)
   Genes: 47770__SBML_DOT SBML_DOT__peg_._1277

3. rxn04781 (rxn04781_c), EC 3.5.4.-
   H2O + H+ + N-Cyclopropylammelide ⇌ Cyanuric acid + Cyclopropylamine  (cytosol)
   Genes: 47770__SBML_DOT SBML_DOT__peg_._1277

4. biuret amidohydrolase (rxn03849_c), EC 3.5.1.84
   H2O + Biuret ⇌ NH3 + Allophanate  (cytosol)
   Genes: 47770__SBML_DOT SBML_DOT__peg_._1123 or 47770__SBML_DOT SBML_DOT__peg_._1625

Genes: 47770__SBML_DOT, SBML_DOT__peg_._1277, SBML_DOT__peg_._1123, SBML_DOT__peg_._1625